Pathway: Metabolic pathways - Cyprinus carpio (common carp) (part 1 of 15)
KEGG pathway ccar01100
Organism: Cyprinus carpio (common carp) (Eukaryotes > Animals > Fishes > Cypriniformes)
The steps and any description are KEGG's general ones. This genome's genes are matched to them by orthology.
Class: Pathway map

## Fatty acid biosynthesis, elongation (module M00083, complete in this genome)
1. Acetyl-[acyl-carrier protein] + Malonyl-[acyl-carrier protein] <=> Acetoacetyl-[acp]. Acetyl-[acyl-carrier protein] + Malonyl-[acyl-carrier protein] <=> Acetoacetyl-[acp] + CO2 + Acyl-carrier protein (R04355, EC 2.3.1.179, 2.3.1.85). Catalysed by fatty acid synthase, animal type: 109053232, 109084667; 3-oxoacyl-[acyl-carrier-protein] synthase II: oxsm (122140706).
2. Acetoacetyl-[acp] <=> (3R)-3-Hydroxybutanoyl-[acyl-carrier protein]. (3R)-3-Hydroxybutanoyl-[acyl-carrier protein] + NADP+ <=> Acetoacetyl-[acp] + NADPH + H+ (R04533, EC 2.3.1.85). Catalysed by fatty acid synthase, animal type: 109053232, 109084667.
3. (3R)-3-Hydroxybutanoyl-[acyl-carrier protein] <=> But-2-enoyl-[acyl-carrier protein]. (3R)-3-Hydroxybutanoyl-[acyl-carrier protein] <=> But-2-enoyl-[acyl-carrier protein] + H2O (R04428, EC 2.3.1.85). Catalysed by fatty acid synthase, animal type: 109053232, 109084667.
4. But-2-enoyl-[acyl-carrier protein] <=> Butyryl-[acp]. Butyryl-[acp] + NADP+ <=> But-2-enoyl-[acyl-carrier protein] + NADPH + H+ (R04430, EC 2.3.1.85, 1.3.1.-). Catalysed by fatty acid synthase, animal type: 109053232, 109084667; mitochondrial enoyl-[acyl-carrier protein] reductase / trans-2-enoyl-CoA reductase: 109058225, mecr (109059381), 109106675.
5. Butyryl-[acp] + Malonyl-[acyl-carrier protein] <=> 3-Oxohexanoyl-[acp]. Butyryl-[acp] + Malonyl-[acyl-carrier protein] <=> 3-Oxohexanoyl-[acp] + CO2 + Acyl-carrier protein (R04952, EC 2.3.1.179, 2.3.1.85). Catalysed by fatty acid synthase, animal type: 109053232, 109084667; 3-oxoacyl-[acyl-carrier-protein] synthase II: oxsm.
6. 3-Oxohexanoyl-[acp] <=> (3R)-3-Hydroxyhexanoyl-[acyl-carrier protein]. (3R)-3-Hydroxyhexanoyl-[acyl-carrier protein] + NADP+ <=> 3-Oxohexanoyl-[acp] + NADPH + H+ (R04953, EC 2.3.1.85). Catalysed by fatty acid synthase, animal type: 109053232, 109084667.
7. (3R)-3-Hydroxyhexanoyl-[acyl-carrier protein] <=> trans-Hex-2-enoyl-[acp]. (3R)-3-Hydroxyhexanoyl-[acyl-carrier protein] <=> trans-Hex-2-enoyl-[acp] + H2O (R04954, EC 2.3.1.85). Catalysed by fatty acid synthase, animal type: 109053232, 109084667.
8. trans-Hex-2-enoyl-[acp] <=> Hexanoyl-[acp]. Hexanoyl-[acp] + NADP+ <=> trans-Hex-2-enoyl-[acp] + NADPH + H+ (R04956, EC 2.3.1.85, 1.3.1.-). Catalysed by fatty acid synthase, animal type: 109053232, 109084667; mitochondrial enoyl-[acyl-carrier protein] reductase / trans-2-enoyl-CoA reductase: 109058225, mecr, 109106675.
9. Hexanoyl-[acp] + Malonyl-[acyl-carrier protein] <=> 3-Oxooctanoyl-[acp]. Hexanoyl-[acp] + Malonyl-[acyl-carrier protein] <=> 3-Oxooctanoyl-[acp] + CO2 + Acyl-carrier protein (R04957, EC 2.3.1.179, 2.3.1.85). Catalysed by fatty acid synthase, animal type: 109053232, 109084667; 3-oxoacyl-[acyl-carrier-protein] synthase II: oxsm.
10. 3-Oxooctanoyl-[acp] <=> (3R)-3-Hydroxyoctanoyl-[acyl-carrier protein]. (3R)-3-Hydroxyoctanoyl-[acyl-carrier protein] + NADP+ <=> 3-Oxooctanoyl-[acp] + NADPH + H+ (R04536, EC 2.3.1.85). Catalysed by fatty acid synthase, animal type: 109053232, 109084667.
11. (3R)-3-Hydroxyoctanoyl-[acyl-carrier protein] <=> trans-Oct-2-enoyl-[acp]. (3R)-3-Hydroxyoctanoyl-[acyl-carrier protein] <=> trans-Oct-2-enoyl-[acp] + H2O (R04537, EC 2.3.1.85). Catalysed by fatty acid synthase, animal type: 109053232, 109084667.
12. trans-Oct-2-enoyl-[acp] <=> Octanoyl-[acp]. Octanoyl-[acp] + NADP+ <=> trans-Oct-2-enoyl-[acp] + NADPH + H+ (R04959, EC 2.3.1.85, 1.3.1.-). Catalysed by fatty acid synthase, animal type: 109053232, 109084667; mitochondrial enoyl-[acyl-carrier protein] reductase / trans-2-enoyl-CoA reductase: 109058225, mecr, 109106675.
13. Octanoyl-[acp] + Malonyl-[acyl-carrier protein] <=> 3-Oxodecanoyl-[acp]. Octanoyl-[acp] + Malonyl-[acyl-carrier protein] <=> 3-Oxodecanoyl-[acp] + CO2 + Acyl-carrier protein (R04960, EC 2.3.1.179, 2.3.1.85). Catalysed by fatty acid synthase, animal type: 109053232, 109084667; 3-oxoacyl-[acyl-carrier-protein] synthase II: oxsm.
14. 3-Oxodecanoyl-[acp] <=> (3R)-3-Hydroxydecanoyl-[acyl-carrier protein]. (3R)-3-Hydroxydecanoyl-[acyl-carrier protein] + NADP+ <=> 3-Oxodecanoyl-[acp] + NADPH (R04534, EC 2.3.1.85). Catalysed by fatty acid synthase, animal type: 109053232, 109084667.
15. (3R)-3-Hydroxydecanoyl-[acyl-carrier protein] <=> trans-Dec-2-enoyl-[acp]. (3R)-3-Hydroxydecanoyl-[acyl-carrier protein] <=> trans-Dec-2-enoyl-[acp] + H2O (R04535, EC 2.3.1.85). Catalysed by fatty acid synthase, animal type: 109053232, 109084667.
16. trans-Dec-2-enoyl-[acp] <=> Decanoyl-[acp]. Decanoyl-[acp] + NADP+ <=> trans-Dec-2-enoyl-[acp] + NADPH + H+ (R04962, EC 2.3.1.85, 1.3.1.-). Catalysed by fatty acid synthase, animal type: 109053232, 109084667; mitochondrial enoyl-[acyl-carrier protein] reductase / trans-2-enoyl-CoA reductase: 109058225, mecr, 109106675.
17. Decanoyl-[acp] + Malonyl-[acyl-carrier protein] <=> 3-Oxododecanoyl-[acp]. Decanoyl-[acp] + Malonyl-[acyl-carrier protein] <=> 3-Oxododecanoyl-[acp] + CO2 + Acyl-carrier protein (R04963, EC 2.3.1.179, 2.3.1.85). Catalysed by fatty acid synthase, animal type: 109053232, 109084667; 3-oxoacyl-[acyl-carrier-protein] synthase II: oxsm.
18. 3-Oxododecanoyl-[acp] <=> (3R)-3-Hydroxydodecanoyl-[acyl-carrier protein]. (3R)-3-Hydroxydodecanoyl-[acyl-carrier protein] + NADP+ <=> 3-Oxododecanoyl-[acp] + NADPH + H+ (R04964, EC 2.3.1.85). Catalysed by fatty acid synthase, animal type: 109053232, 109084667.
19. (3R)-3-Hydroxydodecanoyl-[acyl-carrier protein] <=> trans-Dodec-2-enoyl-[acp]. (3R)-3-Hydroxydodecanoyl-[acyl-carrier protein] <=> trans-Dodec-2-enoyl-[acp] + H2O (R04965, EC 2.3.1.85). Catalysed by fatty acid synthase, animal type: 109053232, 109084667.
20. trans-Dodec-2-enoyl-[acp] <=> Dodecanoyl-[acyl-carrier protein]. Dodecanoyl-[acyl-carrier protein] + NADP+ <=> trans-Dodec-2-enoyl-[acp] + NADPH + H+ (R04725, EC 2.3.1.85, 1.3.1.-). Catalysed by fatty acid synthase, animal type: 109053232, 109084667; mitochondrial enoyl-[acyl-carrier protein] reductase / trans-2-enoyl-CoA reductase: 109058225, mecr, 109106675.
21. Dodecanoyl-[acyl-carrier protein] + Malonyl-[acyl-carrier protein] <=> 3-Oxotetradecanoyl-[acp]. Dodecanoyl-[acyl-carrier protein] + Malonyl-[acyl-carrier protein] <=> 3-Oxotetradecanoyl-[acp] + CO2 + Acyl-carrier protein (R04726, EC 2.3.1.179, 2.3.1.85). Catalysed by fatty acid synthase, animal type: 109053232, 109084667; 3-oxoacyl-[acyl-carrier-protein] synthase II: oxsm.
22. 3-Oxotetradecanoyl-[acp] <=> (3R)-3-Hydroxytetradecanoyl-[acyl-carrier protein]. (3R)-3-Hydroxytetradecanoyl-[acyl-carrier protein] + NADP+ <=> 3-Oxotetradecanoyl-[acp] + NADPH + H+ (R04566, EC 2.3.1.85). Catalysed by fatty acid synthase, animal type: 109053232, 109084667.
23. (3R)-3-Hydroxytetradecanoyl-[acyl-carrier protein] <=> trans-Tetradec-2-enoyl-[acp]. (3R)-3-Hydroxytetradecanoyl-[acyl-carrier protein] <=> trans-Tetradec-2-enoyl-[acp] + H2O (R04568, EC 2.3.1.85). Catalysed by fatty acid synthase, animal type: 109053232, 109084667.
24. trans-Tetradec-2-enoyl-[acp] <=> Tetradecanoyl-[acp]. Tetradecanoyl-[acp] + NADP+ <=> trans-Tetradec-2-enoyl-[acp] + NADPH + H+ (R04967, EC 2.3.1.85, 1.3.1.-). Catalysed by fatty acid synthase, animal type: 109053232, 109084667; mitochondrial enoyl-[acyl-carrier protein] reductase / trans-2-enoyl-CoA reductase: 109058225, mecr, 109106675.
25. Tetradecanoyl-[acp] + Malonyl-[acyl-carrier protein] <=> 3-Oxohexadecanoyl-[acp]. Tetradecanoyl-[acp] + Malonyl-[acyl-carrier protein] <=> 3-Oxohexadecanoyl-[acp] + CO2 + Acyl-carrier protein (R04968, EC 2.3.1.179, 2.3.1.85). Catalysed by fatty acid synthase, animal type: 109053232, 109084667; 3-oxoacyl-[acyl-carrier-protein] synthase II: oxsm.
26. 3-Oxohexadecanoyl-[acp] <=> (3R)-3-Hydroxypalmitoyl-[acyl-carrier protein]. (3R)-3-Hydroxypalmitoyl-[acyl-carrier protein] + NADP+ <=> 3-Oxohexadecanoyl-[acp] + NADPH + H+ (R04543, EC 2.3.1.85). Catalysed by fatty acid synthase, animal type: 109053232, 109084667.
27. (3R)-3-Hydroxypalmitoyl-[acyl-carrier protein] <=> trans-Hexadec-2-enoyl-[acp]. (3R)-3-Hydroxypalmitoyl-[acyl-carrier protein] <=> trans-Hexadec-2-enoyl-[acp] + H2O (R04544, EC 2.3.1.85). Catalysed by fatty acid synthase, animal type: 109053232, 109084667.
28. trans-Hexadec-2-enoyl-[acp] <=> Hexadecanoyl-[acp]. Hexadecanoyl-[acp] + NADP+ <=> trans-Hexadec-2-enoyl-[acp] + NADPH + H+ (R04970, EC 2.3.1.85, 1.3.1.-). Catalysed by fatty acid synthase, animal type: 109053232, 109084667; mitochondrial enoyl-[acyl-carrier protein] reductase / trans-2-enoyl-CoA reductase: 109058225, mecr, 109106675.

## beta-Oxidation (module M00087, complete in this genome)
1. Palmitoyl-CoA <=> trans-Hexadec-2-enoyl-CoA. Palmitoyl-CoA + FAD <=> trans-Hexadec-2-enoyl-CoA + FADH2 (R01279, EC 1.3.3.6, 1.3.8.7, 1.3.8.8, 1.3.8.9). Catalysed by acyl-CoA oxidase: acox3 (109067717), acox1 (109073412); acyl-CoA dehydrogenase: acadm (109049067), 109101178; long-chain-acyl-CoA dehydrogenase: acadl (109098000), 109108344; very long chain acyl-CoA dehydrogenase: 109073618, acadvl (109092601).
2. trans-Hexadec-2-enoyl-CoA <=> (S)-3-Hydroxyhexadecanoyl-CoA. (S)-3-Hydroxyhexadecanoyl-CoA <=> trans-Hexadec-2-enoyl-CoA + H2O (R04738, EC 4.2.1.17). Catalysed by enoyl-CoA hydratase: echs1 (109100825), 122147223; enoyl-CoA hydratase / 3-hydroxyacyl-CoA dehydrogenase / 3,2-trans-enoyl-CoA isomerase: ehhadh (109051520); enoyl-CoA hydratase / long-chain 3-hydroxyacyl-CoA dehydrogenase: 109061322, 109061329, 109080567, 109113061, hadhaa (109113066).
3. (S)-3-Hydroxyhexadecanoyl-CoA <=> 3-Oxopalmitoyl-CoA. (S)-3-Hydroxyhexadecanoyl-CoA + NAD+ <=> 3-Oxopalmitoyl-CoA + NADH + H+ (R04737, EC 1.1.1.211, 1.1.1.35). Catalysed by 3-hydroxyacyl-CoA dehydrogenase: 109046450, hadh (109046850); enoyl-CoA hydratase / 3-hydroxyacyl-CoA dehydrogenase / 3,2-trans-enoyl-CoA isomerase: ehhadh; enoyl-CoA hydratase / long-chain 3-hydroxyacyl-CoA dehydrogenase: 109061322, 109061329, 109080567, 109113061, hadhaa.
4. 3-Oxopalmitoyl-CoA <=> Tetradecanoyl-CoA + Acetyl-CoA. Tetradecanoyl-CoA + Acetyl-CoA <=> CoA + 3-Oxopalmitoyl-CoA (R03991, EC 2.3.1.16). Catalysed by acetyl-CoA acyltransferase 2: acaa2 (109103995); acetyl-CoA acyltransferase: 109113064, 109113070; acetyl-CoA acyltransferase 1: 109079266.
5. Tetradecanoyl-CoA <=> trans-Tetradec-2-enoyl-CoA. Tetradecanoyl-CoA + FAD <=> trans-Tetradec-2-enoyl-CoA + FADH2 (R03990, EC 1.3.3.6, 1.3.8.7, 1.3.8.8, 1.3.8.9). Catalysed by acyl-CoA oxidase: acox3, acox1; acyl-CoA dehydrogenase: acadm, 109101178; long-chain-acyl-CoA dehydrogenase: acadl, 109108344; very long chain acyl-CoA dehydrogenase: 109073618, acadvl.
6. trans-Tetradec-2-enoyl-CoA <=> (S)-3-Hydroxytetradecanoyl-CoA. (S)-3-Hydroxytetradecanoyl-CoA <=> trans-Tetradec-2-enoyl-CoA + H2O (R04740, EC 4.2.1.17). Catalysed by enoyl-CoA hydratase: echs1, 122147223; enoyl-CoA hydratase / 3-hydroxyacyl-CoA dehydrogenase / 3,2-trans-enoyl-CoA isomerase: ehhadh; enoyl-CoA hydratase / long-chain 3-hydroxyacyl-CoA dehydrogenase: 109061322, 109061329, 109080567, 109113061, hadhaa.
7. (S)-3-Hydroxytetradecanoyl-CoA <=> 3-Oxotetradecanoyl-CoA. (S)-3-Hydroxytetradecanoyl-CoA + NAD+ <=> 3-Oxotetradecanoyl-CoA + NADH (R04739, EC 1.1.1.211, 1.1.1.35). Catalysed by 3-hydroxyacyl-CoA dehydrogenase: 109046450, hadh; enoyl-CoA hydratase / 3-hydroxyacyl-CoA dehydrogenase / 3,2-trans-enoyl-CoA isomerase: ehhadh; enoyl-CoA hydratase / long-chain 3-hydroxyacyl-CoA dehydrogenase: 109061322, 109061329, 109080567, 109113061, hadhaa.
8. 3-Oxotetradecanoyl-CoA <=> Lauroyl-CoA + Acetyl-CoA. Lauroyl-CoA + Acetyl-CoA <=> CoA + 3-Oxotetradecanoyl-CoA (R03858, EC 2.3.1.16). Catalysed by acetyl-CoA acyltransferase 2: acaa2; acetyl-CoA acyltransferase: 109113064, 109113070; acetyl-CoA acyltransferase 1: 109079266.
9. Lauroyl-CoA <=> 2-trans-Dodecenoyl-CoA. Lauroyl-CoA + FAD <=> 2-trans-Dodecenoyl-CoA + FADH2 (R03857, EC 1.3.3.6, 1.3.8.7, 1.3.8.8). Catalysed by acyl-CoA oxidase: acox3, acox1; acyl-CoA dehydrogenase: acadm, 109101178; long-chain-acyl-CoA dehydrogenase: acadl, 109108344.
10. 2-trans-Dodecenoyl-CoA <=> (S)-3-Hydroxydodecanoyl-CoA. (S)-3-Hydroxydodecanoyl-CoA <=> 2-trans-Dodecenoyl-CoA + H2O (R04170, EC 4.2.1.17). Catalysed by enoyl-CoA hydratase: echs1, 122147223; enoyl-CoA hydratase / 3-hydroxyacyl-CoA dehydrogenase / 3,2-trans-enoyl-CoA isomerase: ehhadh; enoyl-CoA hydratase / long-chain 3-hydroxyacyl-CoA dehydrogenase: 109061322, 109061329, 109080567, 109113061, hadhaa.
11. (S)-3-Hydroxydodecanoyl-CoA <=> 3-Oxododecanoyl-CoA. (S)-3-Hydroxydodecanoyl-CoA + NAD+ <=> 3-Oxododecanoyl-CoA + NADH + H+ (R04741, EC 1.1.1.211, 1.1.1.35). Catalysed by 3-hydroxyacyl-CoA dehydrogenase: 109046450, hadh; enoyl-CoA hydratase / 3-hydroxyacyl-CoA dehydrogenase / 3,2-trans-enoyl-CoA isomerase: ehhadh; enoyl-CoA hydratase / long-chain 3-hydroxyacyl-CoA dehydrogenase: 109061322, 109061329, 109080567, 109113061, hadhaa.
12. 3-Oxododecanoyl-CoA <=> Decanoyl-CoA + Acetyl-CoA. Decanoyl-CoA + Acetyl-CoA <=> CoA + 3-Oxododecanoyl-CoA (R04742, EC 2.3.1.16). Catalysed by acetyl-CoA acyltransferase 2: acaa2; acetyl-CoA acyltransferase: 109113064, 109113070; acetyl-CoA acyltransferase 1: 109079266.
13. Decanoyl-CoA <=> trans-Dec-2-enoyl-CoA. Decanoyl-CoA + FAD <=> trans-Dec-2-enoyl-CoA + FADH2 (R04754, EC 1.3.3.6, 1.3.8.7, 1.3.8.8). Catalysed by acyl-CoA oxidase: acox3, acox1; acyl-CoA dehydrogenase: acadm, 109101178; long-chain-acyl-CoA dehydrogenase: acadl, 109108344.
14. trans-Dec-2-enoyl-CoA <=> (S)-Hydroxydecanoyl-CoA. (S)-Hydroxydecanoyl-CoA <=> trans-Dec-2-enoyl-CoA + H2O (R04744, EC 4.2.1.17). Catalysed by enoyl-CoA hydratase: echs1, 122147223; enoyl-CoA hydratase / 3-hydroxyacyl-CoA dehydrogenase / 3,2-trans-enoyl-CoA isomerase: ehhadh; enoyl-CoA hydratase / long-chain 3-hydroxyacyl-CoA dehydrogenase: 109061322, 109061329, 109080567, 109113061, hadhaa.
15. (S)-Hydroxydecanoyl-CoA <=> 3-Oxodecanoyl-CoA. (S)-Hydroxydecanoyl-CoA + NAD+ <=> 3-Oxodecanoyl-CoA + NADH + H+ (R04743, EC 1.1.1.211, 1.1.1.35). Catalysed by 3-hydroxyacyl-CoA dehydrogenase: 109046450, hadh; enoyl-CoA hydratase / 3-hydroxyacyl-CoA dehydrogenase / 3,2-trans-enoyl-CoA isomerase: ehhadh; enoyl-CoA hydratase / long-chain 3-hydroxyacyl-CoA dehydrogenase: 109061322, 109061329, 109080567, 109113061, hadhaa.
16. 3-Oxodecanoyl-CoA <=> Octanoyl-CoA + Acetyl-CoA. Octanoyl-CoA + Acetyl-CoA <=> CoA + 3-Oxodecanoyl-CoA (R03778, EC 2.3.1.16). Catalysed by acetyl-CoA acyltransferase 2: acaa2; acetyl-CoA acyltransferase: 109113064, 109113070; acetyl-CoA acyltransferase 1: 109079266.
17. Octanoyl-CoA <=> trans-Oct-2-enoyl-CoA. Octanoyl-CoA + FAD <=> trans-Oct-2-enoyl-CoA + FADH2 (R03777, EC 1.3.3.6, 1.3.8.7, 1.3.8.8). Catalysed by acyl-CoA oxidase: acox3, acox1; acyl-CoA dehydrogenase: acadm, 109101178; long-chain-acyl-CoA dehydrogenase: acadl, 109108344.
18. trans-Oct-2-enoyl-CoA <=> (S)-3-Hydroxyoctanoyl-CoA. (S)-3-Hydroxyoctanoyl-CoA <=> trans-Oct-2-enoyl-CoA + H2O (R04746, EC 4.2.1.17). Catalysed by enoyl-CoA hydratase: echs1, 122147223; enoyl-CoA hydratase / 3-hydroxyacyl-CoA dehydrogenase / 3,2-trans-enoyl-CoA isomerase: ehhadh; enoyl-CoA hydratase / long-chain 3-hydroxyacyl-CoA dehydrogenase: 109061322, 109061329, 109080567, 109113061, hadhaa.
19. (S)-3-Hydroxyoctanoyl-CoA <=> 3-Oxooctanoyl-CoA. (S)-3-Hydroxyoctanoyl-CoA + NAD+ <=> 3-Oxooctanoyl-CoA + NADH + H+ (R04745, EC 1.1.1.211, 1.1.1.35). Catalysed by 3-hydroxyacyl-CoA dehydrogenase: 109046450, hadh; enoyl-CoA hydratase / 3-hydroxyacyl-CoA dehydrogenase / 3,2-trans-enoyl-CoA isomerase: ehhadh; enoyl-CoA hydratase / long-chain 3-hydroxyacyl-CoA dehydrogenase: 109061322, 109061329, 109080567, 109113061, hadhaa.
20. 3-Oxooctanoyl-CoA <=> Hexanoyl-CoA + Acetyl-CoA. Hexanoyl-CoA + Acetyl-CoA <=> CoA + 3-Oxooctanoyl-CoA (R04747, EC 2.3.1.16). Catalysed by acetyl-CoA acyltransferase 2: acaa2; acetyl-CoA acyltransferase: 109113064, 109113070; acetyl-CoA acyltransferase 1: 109079266.
21. Hexanoyl-CoA <=> trans-Hex-2-enoyl-CoA. Hexanoyl-CoA + FAD <=> trans-Hex-2-enoyl-CoA + FADH2 (R04751, EC 1.3.3.6, 1.3.8.1, 1.3.8.5, 1.3.8.7, 1.3.8.8). Catalysed by acyl-CoA oxidase: acox3, acox1; butyryl-CoA dehydrogenase: acads (109098180), 122146482; acyl-CoA dehydrogenase: acadm, 109101178; long-chain-acyl-CoA dehydrogenase: acadl, 109108344; short-chain 2-methylacyl-CoA dehydrogenase: acadsb (122147082).
22. trans-Hex-2-enoyl-CoA <=> (S)-Hydroxyhexanoyl-CoA. (S)-Hydroxyhexanoyl-CoA <=> trans-Hex-2-enoyl-CoA + H2O (R04749, EC 4.2.1.17). Catalysed by enoyl-CoA hydratase: echs1, 122147223; enoyl-CoA hydratase / 3-hydroxyacyl-CoA dehydrogenase / 3,2-trans-enoyl-CoA isomerase: ehhadh; enoyl-CoA hydratase / long-chain 3-hydroxyacyl-CoA dehydrogenase: 109061322, 109061329, 109080567, 109113061, hadhaa.
23. (S)-Hydroxyhexanoyl-CoA <=> 3-Oxohexanoyl-CoA. (S)-Hydroxyhexanoyl-CoA + NAD+ <=> 3-Oxohexanoyl-CoA + NADH + H+ (R04748, EC 1.1.1.211, 1.1.1.35). Catalysed by 3-hydroxyacyl-CoA dehydrogenase: 109046450, hadh; enoyl-CoA hydratase / 3-hydroxyacyl-CoA dehydrogenase / 3,2-trans-enoyl-CoA isomerase: ehhadh; enoyl-CoA hydratase / long-chain 3-hydroxyacyl-CoA dehydrogenase: 109061322, 109061329, 109080567, 109113061, hadhaa.
24. 3-Oxohexanoyl-CoA <=> Butanoyl-CoA + Acetyl-CoA. Acetyl-CoA + Butanoyl-CoA <=> CoA + 3-Oxohexanoyl-CoA (R01177, EC 2.3.1.16, 2.3.1.9). Catalysed by acetyl-CoA C-acetyltransferase: 122138745, acat1 (122138747), acat2 (122140993), 122148990; acetyl-CoA acyltransferase 2: acaa2; acetyl-CoA acyltransferase: 109113064, 109113070; acetyl-CoA acyltransferase 1: 109079266.
25. Butanoyl-CoA <=> Crotonoyl-CoA. Butanoyl-CoA + FAD <=> FADH2 + Crotonoyl-CoA (R01175, EC 1.3.3.6, 1.3.8.1, 1.3.8.7). Catalysed by acyl-CoA oxidase: acox3, acox1; butyryl-CoA dehydrogenase: acads, 122146482; acyl-CoA dehydrogenase: acadm, 109101178; short-chain 2-methylacyl-CoA dehydrogenase: acadsb.
26. Crotonoyl-CoA <=> (S)-3-Hydroxybutanoyl-CoA. (S)-3-Hydroxybutanoyl-CoA <=> Crotonoyl-CoA + H2O (R03026, EC 4.2.1.17). Catalysed by enoyl-CoA hydratase: echs1, 122147223; enoyl-CoA hydratase / 3-hydroxyacyl-CoA dehydrogenase / 3,2-trans-enoyl-CoA isomerase: ehhadh; enoyl-CoA hydratase / long-chain 3-hydroxyacyl-CoA dehydrogenase: 109061322, 109061329, 109080567, 109113061, hadhaa.
27. (S)-3-Hydroxybutanoyl-CoA <=> Acetoacetyl-CoA. (S)-3-Hydroxybutanoyl-CoA + NAD+ <=> Acetoacetyl-CoA + NADH + H+ (R01975, EC 1.1.1.35). Catalysed by 3-hydroxyacyl-CoA dehydrogenase: 109046450, hadh; enoyl-CoA hydratase / 3-hydroxyacyl-CoA dehydrogenase / 3,2-trans-enoyl-CoA isomerase: ehhadh.
28. Acetoacetyl-CoA <=> Acetyl-CoA. 2 Acetyl-CoA <=> CoA + Acetoacetyl-CoA (R00238, EC 2.3.1.16, 2.3.1.9). Catalysed by acetyl-CoA C-acetyltransferase: 122138745, acat1, acat2, 122148990; acetyl-CoA acyltransferase 2: acaa2; acetyl-CoA acyltransferase: 109113064, 109113070; acetyl-CoA acyltransferase 1: 109079266.

## Fatty acid elongation in mitochondria (module M00085, complete in this genome)
1. Acyl-CoA + Acetyl-CoA => 3-Oxoacyl-CoA. Acyl-CoA + Acetyl-CoA <=> CoA + 3-Oxoacyl-CoA (R00391, EC 2.3.1.16). Catalysed by acetyl-CoA acyltransferase 2: acaa2; acetyl-CoA acyltransferase: 109113064, 109113070.
2. 3-Oxoacyl-CoA => (3S)-3-Hydroxyacyl-CoA. (3S)-3-Hydroxyacyl-CoA + NAD+ <=> 3-Oxoacyl-CoA + NADH + H+ (R01778, EC 1.1.1.211, 1.1.1.35). Catalysed by 3-hydroxyacyl-CoA dehydrogenase: 109046450, hadh; enoyl-CoA hydratase / long-chain 3-hydroxyacyl-CoA dehydrogenase: 109061322, 109061329, 109080567, 109113061, hadhaa.
3. (3S)-3-Hydroxyacyl-CoA => trans-2,3-Dehydroacyl-CoA. (3S)-3-Hydroxyacyl-CoA <=> trans-2,3-Dehydroacyl-CoA + H2O (R02685, EC 4.2.1.17). Catalysed by enoyl-CoA hydratase: echs1, 122147223; enoyl-CoA hydratase / long-chain 3-hydroxyacyl-CoA dehydrogenase: 109061322, 109061329, 109080567, 109113061, hadhaa.
4. trans-2,3-Dehydroacyl-CoA => Acyl-CoA. Acyl-CoA + NADP+ <=> trans-2,3-Dehydroacyl-CoA + NADPH + H+ (R07162, EC 1.3.1.38). Catalysed by mitochondrial enoyl-[acyl-carrier protein] reductase / trans-2-enoyl-CoA reductase: 109058225, mecr, 109106675.
5. From the substrate of step 1: Butanoyl-CoA + Acetyl-CoA <=> 3-Oxohexanoyl-CoA. Reaction R01177 (122138745, acat1, acat2, 122148990, acaa2, 109113064, 109113070, 109079266), as in step 24 of module M00087.
6. 3-Oxohexanoyl-CoA <=> (S)-Hydroxyhexanoyl-CoA. Reaction R04748 (109046450, hadh, ehhadh, 109061322, 109061329, 109080567, 109113061, hadhaa), as in step 23 of module M00087.
7. (S)-Hydroxyhexanoyl-CoA <=> trans-Hex-2-enoyl-CoA. Reaction R04749 (echs1, 122147223, ehhadh, 109061322, 109061329, 109080567, 109113061, hadhaa), as in step 22 of module M00087.
8. trans-Hex-2-enoyl-CoA <=> Hexanoyl-CoA. trans-Hex-2-enoyl-CoA + NADPH + H+ <=> Hexanoyl-CoA + NADP+ (R06985, EC 1.3.1.38). Catalysed by mitochondrial enoyl-[acyl-carrier protein] reductase / trans-2-enoyl-CoA reductase: 109058225, mecr, 109106675.
9. Hexanoyl-CoA + Acetyl-CoA <=> 3-Oxooctanoyl-CoA. Reaction R04747 (acaa2, 109113064, 109113070, 109079266), as in step 20 of module M00087.
10. 3-Oxooctanoyl-CoA <=> (S)-3-Hydroxyoctanoyl-CoA. Reaction R04745 (109046450, hadh, ehhadh, 109061322, 109061329, 109080567, 109113061, hadhaa), as in step 19 of module M00087.
11. (S)-3-Hydroxyoctanoyl-CoA <=> trans-Oct-2-enoyl-CoA. Reaction R04746 (echs1, 122147223, ehhadh, 109061322, 109061329, 109080567, 109113061, hadhaa), as in step 18 of module M00087.
12. trans-Oct-2-enoyl-CoA <=> Octanoyl-CoA. Octanoyl-CoA + NADP+ <=> trans-Oct-2-enoyl-CoA + NADPH + H+ (R03776, EC 1.3.1.38). Catalysed by mitochondrial enoyl-[acyl-carrier protein] reductase / trans-2-enoyl-CoA reductase: 109058225, mecr, 109106675.
13. Octanoyl-CoA + Acetyl-CoA <=> 3-Oxodecanoyl-CoA. Reaction R03778 (acaa2, 109113064, 109113070, 109079266), as in step 16 of module M00087.
14. 3-Oxodecanoyl-CoA <=> (S)-Hydroxydecanoyl-CoA. Reaction R04743 (109046450, hadh, ehhadh, 109061322, 109061329, 109080567, 109113061, hadhaa), as in step 15 of module M00087.
15. (S)-Hydroxydecanoyl-CoA <=> trans-Dec-2-enoyl-CoA. Reaction R04744 (echs1, 122147223, ehhadh, 109061322, 109061329, 109080567, 109113061, hadhaa), as in step 14 of module M00087.
16. trans-Dec-2-enoyl-CoA <=> Decanoyl-CoA. Decanoyl-CoA + NADP+ <=> trans-Dec-2-enoyl-CoA + NADPH + H+ (R04753, EC 1.3.1.38). Catalysed by mitochondrial enoyl-[acyl-carrier protein] reductase / trans-2-enoyl-CoA reductase: 109058225, mecr, 109106675.
17. Decanoyl-CoA + Acetyl-CoA <=> 3-Oxododecanoyl-CoA. Reaction R04742 (acaa2, 109113064, 109113070, 109079266), as in step 12 of module M00087.
18. 3-Oxododecanoyl-CoA <=> (S)-3-Hydroxydodecanoyl-CoA. Reaction R04741 (109046450, hadh, ehhadh, 109061322, 109061329, 109080567, 109113061, hadhaa), as in step 11 of module M00087.
19. (S)-3-Hydroxydodecanoyl-CoA <=> 2-trans-Dodecenoyl-CoA. Reaction R04170 (echs1, 122147223, ehhadh, 109061322, 109061329, 109080567, 109113061, hadhaa), as in step 10 of module M00087.
20. 2-trans-Dodecenoyl-CoA <=> Lauroyl-CoA. Lauroyl-CoA + NADP+ <=> 2-trans-Dodecenoyl-CoA + NADPH + H+ (R03856, EC 1.3.1.38). Catalysed by mitochondrial enoyl-[acyl-carrier protein] reductase / trans-2-enoyl-CoA reductase: 109058225, mecr, 109106675.
21. Lauroyl-CoA + Acetyl-CoA <=> 3-Oxotetradecanoyl-CoA. Reaction R03858 (acaa2, 109113064, 109113070, 109079266), as in step 8 of module M00087.
22. 3-Oxotetradecanoyl-CoA <=> (S)-3-Hydroxytetradecanoyl-CoA. Reaction R04739 (109046450, hadh, ehhadh, 109061322, 109061329, 109080567, 109113061, hadhaa), as in step 7 of module M00087.
23. (S)-3-Hydroxytetradecanoyl-CoA <=> trans-Tetradec-2-enoyl-CoA. Reaction R04740 (echs1, 122147223, ehhadh, 109061322, 109061329, 109080567, 109113061, hadhaa), as in step 6 of module M00087.
24. trans-Tetradec-2-enoyl-CoA <=> Tetradecanoyl-CoA. Tetradecanoyl-CoA + NADP+ <=> trans-Tetradec-2-enoyl-CoA + NADPH + H+ (R03989, EC 1.3.1.38). Catalysed by mitochondrial enoyl-[acyl-carrier protein] reductase / trans-2-enoyl-CoA reductase: 109058225, mecr, 109106675.
25. Tetradecanoyl-CoA + Acetyl-CoA <=> 3-Oxopalmitoyl-CoA. Reaction R03991 (acaa2, 109113064, 109113070, 109079266), as in step 4 of module M00087.
26. 3-Oxopalmitoyl-CoA <=> (S)-3-Hydroxyhexadecanoyl-CoA. Reaction R04737 (109046450, hadh, ehhadh, 109061322, 109061329, 109080567, 109113061, hadhaa), as in step 3 of module M00087.
27. (S)-3-Hydroxyhexadecanoyl-CoA <=> trans-Hexadec-2-enoyl-CoA. Reaction R04738 (echs1, 122147223, ehhadh, 109061322, 109061329, 109080567, 109113061, hadhaa), as in step 2 of module M00087.
28. trans-Hexadec-2-enoyl-CoA <=> Palmitoyl-CoA. Palmitoyl-CoA + NADP+ <=> trans-Hexadec-2-enoyl-CoA + NADPH + H+ (R01278, EC 1.3.1.38). Catalysed by mitochondrial enoyl-[acyl-carrier protein] reductase / trans-2-enoyl-CoA reductase: 109058225, mecr, 109106675.

## Cholesterol biosynthesis, FPP => cholesterol (module M00101, complete in this genome)
1. trans,trans-Farnesyl diphosphate <=> Presqualene diphosphate. 2 trans,trans-Farnesyl diphosphate <=> Diphosphate + Presqualene diphosphate (R00702, EC 2.5.1.21). Catalysed by farnesyl-diphosphate farnesyltransferase: 109065757, 109065791.
2. Presqualene diphosphate <=> Squalene. Presqualene diphosphate + NADPH + H+ <=> Diphosphate + Squalene + NADP+ (R02872, EC 2.5.1.21). Catalysed by farnesyl-diphosphate farnesyltransferase: 109065757, 109065791.
3. Squalene <=> (S)-2,3-Epoxysqualene. Squalene + Oxygen + [Reduced NADPH---hemoprotein reductase] <=> (S)-2,3-Epoxysqualene + [Oxidized NADPH---hemoprotein reductase] + H2O (R02874, EC 1.14.14.17). Catalysed by squalene monooxygenase: sqlea (109055982), 109056009.
4. (S)-2,3-Epoxysqualene <=> Lanosterol (R03199, EC 5.4.99.7). Catalysed by lanosterol synthase: lss (109088812).
5. Lanosterol <=> 4,4-Dimethyl-5alpha-cholesta-8,14,24-trien-3beta-ol. Lanosterol + 3 [Reduced NADPH---hemoprotein reductase] + 3 Oxygen <=> 4,4-Dimethyl-5alpha-cholesta-8,14,24-trien-3beta-ol + Formate + 3 [Oxidized NADPH---hemoprotein reductase] + 4 H2O (R05640, EC 1.14.14.154). Catalysed by sterol 14alpha-demethylase: cyp51a1 (109111832).
6. 4,4-Dimethyl-5alpha-cholesta-8,14,24-trien-3beta-ol <=> 14-Demethyllanosterol. 14-Demethyllanosterol + NADP+ <=> 4,4-Dimethyl-5alpha-cholesta-8,14,24-trien-3beta-ol + NADPH + H+ (R05639, EC 1.3.1.70). Catalysed by Delta14-sterol reductase: tm7sf2 (109097963), 109097984; Delta14-sterol reductase (lamin-B receptor): lbr (109080244), 109109386.
7. 14-Demethyllanosterol <=> 4alpha-Methylzymosterol-4-carboxylate. 14-Demethyllanosterol + 6 Ferrocytochrome b5 + 3 Oxygen + 6 H+ <=> 4alpha-Methylzymosterol-4-carboxylate + 6 Ferricytochrome b5 + 4 H2O (R07509, EC 1.14.18.9). Catalysed by methylsterol monooxygenase: 109046545, 109046546.
8. 4alpha-Methylzymosterol-4-carboxylate <=> 3-Keto-4-methylzymosterol. 4alpha-Methylzymosterol-4-carboxylate + NADP+ <=> 3-Keto-4-methylzymosterol + NADPH + H+ + CO2 (R07494, EC 1.1.1.170). Catalysed by sterol-4alpha-carboxylate 3-dehydrogenase (decarboxylating): 109059120, 109102549.
9. 3-Keto-4-methylzymosterol <=> 4alpha-Methylzymosterol. 3-Keto-4-methylzymosterol + NADPH + H+ <=> 4alpha-Methylzymosterol + NADP+ (R07495, EC 1.1.1.270). Catalysed by 17beta-estradiol 17-dehydrogenase / 3beta-hydroxysteroid 3-dehydrogenase: hsd17b7 (109091408).
10. 4alpha-Methylzymosterol <=> 4alpha-Carboxy-5alpha-cholesta-8,24-dien-3beta-ol. 4alpha-Methylzymosterol + 6 Ferrocytochrome b5 + 3 Oxygen + 6 H+ <=> 4alpha-Carboxy-5alpha-cholesta-8,24-dien-3beta-ol + 6 Ferricytochrome b5 + 4 H2O (R12403, EC 1.14.18.9). Catalysed by methylsterol monooxygenase: 109046545, 109046546.
11. 4alpha-Carboxy-5alpha-cholesta-8,24-dien-3beta-ol <=> Zymosterone. 4alpha-Carboxy-5alpha-cholesta-8,24-dien-3beta-ol + NADP+ <=> Zymosterone + NADPH + H+ + CO2 (R12404, EC 1.1.1.170). Catalysed by sterol-4alpha-carboxylate 3-dehydrogenase (decarboxylating): 109059120, 109102549.
12. Zymosterone <=> Zymosterol. Zymosterone + NADPH + H+ <=> Zymosterol + NADP+ (R12405, EC 1.1.1.270). Catalysed by 17beta-estradiol 17-dehydrogenase / 3beta-hydroxysteroid 3-dehydrogenase: hsd17b7.
13. Zymosterol <=> 5alpha-Cholest-8-en-3beta-ol. Zymosterol + NADPH + H+ <=> 5alpha-Cholest-8-en-3beta-ol + NADP+ (R07498, EC 1.3.1.72). Catalysed by Delta24-sterol reductase: 109050207, 109056147.
14. 5alpha-Cholest-8-en-3beta-ol <=> Lathosterol. Lathosterol <=> 5alpha-Cholest-8-en-3beta-ol (R03353, EC 5.3.3.5). Catalysed by cholestenol Delta-isomerase: 109110935, 109111057.
15. Lathosterol <=> 7-Dehydrocholesterol. Lathosterol + 2 Ferrocytochrome b5 + Oxygen + 2 H+ <=> 7-Dehydrocholesterol + 2 Ferricytochrome b5 + 2 H2O (R07215, EC 1.14.19.20). Catalysed by Delta7-sterol 5-desaturase: sc5d (109105967), 109111460.
16. 7-Dehydrocholesterol <=> Cholesterol. Cholesterol + NAD+ <=> 7-Dehydrocholesterol + NADH + H+ (R01451, EC 1.3.1.21). Catalysed by 7-dehydrocholesterol reductase: 109103437, 109103439. Alternatively: Cholesterol + NADP+ <=> 7-Dehydrocholesterol + NADPH + H+ (R01456, EC 1.3.1.21). Catalysed by 7-dehydrocholesterol reductase: 109103437, 109103439.

## N-glycan precursor biosynthesis (module M00055, complete in this genome)
1. Dolichyl phosphate <=> N-Acetyl-D-glucosaminyldiphosphodolichol. UDP-N-acetyl-alpha-D-glucosamine + Dolichyl phosphate <=> UMP + N-Acetyl-D-glucosaminyldiphosphodolichol (R05969, EC 2.7.8.15). Catalysed by UDP-N-acetylglucosamine--dolichyl-phosphate N-acetylglucosaminephosphotransferase: 109083982, dpagt1 (109090517).
